Alanine, aspartate and glutamate metabolism in Burkholderia mallei (strain NCTC 10247)
Subsystem of Path2Models BMID000000140227, a genome-scale metabolic model of Burkholderia mallei (strain NCTC 10247). It holds 27 reactions and 54 genes.
The model assigns no subsystems; reactions are grouped by the KEGG pathway of their KEGG reaction, so a group may be only a fragment of its pathway. Arrows are two-way because the pipeline did not curate directions.

- H2O + L-glutamine zwitterion + 5-phosphoribosyl diphosphate ⇌ diphosphate(3-) + 5-phosphonato-D-ribosylaminium(1-) + L-glutamate in the intracellular. 5-phosphoribosylamine:diphosphate phospho-alpha-D-ribosyltransferase (glutamate-amidating) (EC 2.4.2.14), encoded by BMA10247_A0536 or MetaCyc_GH97_4069_MONOMER.
- H2O + 2 ATP + L-glutamine zwitterion + bicarbonate ⇌ 2 H(+) + carbamoyl phosphate(2-) + 2 ADP + L-glutamate + phosphate in the intracellular. hydrogen-carbonate:L-glutamine amido-ligase (ADP-forming, carbamate-phosphorylating) (EC 6.3.5.5), encoded by BMA10247_0564 or BMA10247_0566 or MetaCyc_GH97_563_MONOMER or MetaCyc_GH97_565_MONOMER.
- H(+) + N-carbamoyl-L-aspartate(2-) + phosphate ⇌ carbamoyl phosphate(2-) + L-aspartate(1-) in the intracellular. carbamoyl-phosphate:L-aspartate carbamoyltransferase (EC 2.1.3.2), encoded by BMA10247_1856 or MetaCyc_GH97_1848_MONOMER.
- H(+) + IMP(2-) + L-aspartate(1-) + GTP ⇌ 2 H(+) + GDP(2-) + N(6)-(1,2-dicarboxylatoethyl)-AMP(4-) + phosphate in the intracellular. IMP:L-aspartate ligase (GDP-forming) (EC 6.3.4.4), encoded by BMA10247_1095 or MetaCyc_GH97_1092_MONOMER.
- AMP + fumarate(2-) ⇌ N(6)-(1,2-dicarboxylatoethyl)-AMP(4-) in the intracellular. N6-(1,2-dicarboxyethyl)AMP AMP-lyase (fumarate-forming) (EC 4.3.2.2), encoded by BMA10247_2627 or MetaCyc_GH97_2619_MONOMER.
- H2O + ATP + L-glutamine zwitterion + L-aspartate(1-) ⇌ H(+) + diphosphate(3-) + AMP + L-asparagine zwitterion + L-glutamate in the intracellular. L-aspartate:L-glutamine amido-ligase (AMP-forming) (EC 6.3.5.4), encoded by BMA10247_2446 or BMA10247_A1535 or BMA10247_A2198 or BMA10247_1175 or BMA10247_2786 or BMA10247_2787 or MetaCyc_GH97_846_MONOMER or MetaCyc_GH97_2437_MONOMER or MetaCyc_GH97_5059_MONOMER or MetaCyc_GH97_5712_MONOMER.
- NH4(+) + L-aspartate(1-) ⇌ L-asparagine zwitterion + H2O in the intracellular. L-Asparagine amidohydrolase (EC 3.5.1.1, 3.5.1.38, 3.5.5.4), encoded by BMA10247_1175 or BMA10247_2446 or BMA10247_A1535 or BMA10247_A2198 or MetaCyc_GH97_4888_MONOMER or MetaCyc_GH97_1173_MONOMER.
- H(+) + diphosphate(3-) + AMP + L-asparagine zwitterion ⇌ NH4(+) + ATP + L-aspartate(1-) in the intracellular. L-aspartate:ammonia ligase (AMP-forming) (EC 6.3.1.1, 6.3.5.4), encoded by BMA10247_1175 or BMA10247_2446 or BMA10247_A1535 or BMA10247_A2198 or MetaCyc_GH97_846_MONOMER or MetaCyc_GH97_2437_MONOMER or MetaCyc_GH97_5059_MONOMER or MetaCyc_GH97_5712_MONOMER.
- H2O + dioxygen + L-aspartate(1-) ⇌ NH4(+) + hydrogen peroxide + oxaloacetate in the intracellular. L-Aspartic acid:oxygen oxidoreductase (deaminating) (EC 1.4.3.15, 1.4.3.16, 1.4.3.2), encoded by BMA10247_2103.
- H2O + NAD(+) + L-glutamate ⇌ H(+) + NADH(2-) + NH4(+) + 2-oxoglutarate in the intracellular. L-glutamate:NAD+ oxidoreductase (deaminating) (EC 1.4.1.2, 1.4.1.3, 1.4.1.4), encoded by BMA10247_2623 or BMA10247_2786 or BMA10247_2787.
- H(+) + 2-oxoglutarate + L-glutamine zwitterion + NADPH ⇌ NADP(+) + 2 L-glutamate in the intracellular. L-Glutamate:NADP+ oxidoreductase (transaminating) (EC 1.4.1.13), encoded by BMA10247_2786 or BMA10247_2787 or BMA10247_2623 or BMA10247_2446 or BMA10247_A1535 or BMA10247_A2198 or MetaCyc_GH97_2777_MONOMER or MetaCyc_GH97_2778_MONOMER.
- H(+) + NADH(2-) + 2-oxoglutarate + L-glutamine zwitterion ⇌ NAD(+) + 2 L-glutamate in the intracellular. L-glutamate:NAD+ oxidoreductase (transaminating) (EC 1.4.1.14), encoded by BMA10247_2786 or BMA10247_2787 or BMA10247_2623 or BMA10247_2446 or BMA10247_A1535 or BMA10247_A2198.
- H2O + NADP(+) + L-glutamate ⇌ H(+) + NH4(+) + 2-oxoglutarate + NADPH in the intracellular. L-Glutamate:NADP+ oxidoreductase (deaminating) (EC 1.4.1.13, 1.4.1.2, 1.4.1.3, 1.4.1.4), encoded by BMA10247_2623 or BMA10247_2786 or BMA10247_2787 or MetaCyc_GH97_2615_MONOMER or MetaCyc_GH97_2777_MONOMER or MetaCyc_GH97_2778_MONOMER.
- 4-oxobutanoate + L-glutamate ⇌ 4-aminobutanoate + 2-oxoglutarate in the intracellular. 4-aminobutanoate:2-oxoglutarate aminotransferase (EC 2.6.1.19), encoded by BMA10247_A0810 or MetaCyc_GH97_4342_MONOMER.
- 4-oxobutanoate + L-alanine zwitterion ⇌ 4-aminobutanoate + pyruvate in the intracellular. 4-aminobutyrate transaminase (pyruvate dependent) (EC 2.6.1.-, 2.6.1.96), encoded by BMA10247_A0810.
- pyruvate + glycine ⇌ L-alanine zwitterion + glyoxylate in the intracellular. L-Alanine:glyoxylate aminotransferase (EC 2.6.1.44), encoded by MetaCyc_GH97_1900_MONOMER.
- oxaloacetate + L-glutamate ⇌ 2-oxoglutarate + L-aspartate(1-) in the intracellular. L-Aspartate:2-oxoglutarate aminotransferase (EC 2.6.1.1), encoded by MetaCyc_GH97_2010_MONOMER.
- H(+) + diphosphate(3-) + AMP + (N(omega)-L-arginino)succinate(1-) ⇌ L-citrulline zwitterion + ATP + L-aspartate(1-) in the intracellular. L-Citrulline:L-aspartate ligase (AMP-forming) (EC 6.3.4.5), encoded by BMA10247_2224 or MetaCyc_GH97_2215_MONOMER.
- H(+) + L-glutamine zwitterion + ADP + phosphate ⇌ NH4(+) + ATP + L-glutamate in the intracellular. L-Glutamate:ammonia ligase (ADP-forming) (EC 6.3.1.2), encoded by BMA10247_1524 or BMA10247_1669 or BMA10247_A1594 or MetaCyc_GH97_1662_MONOMER or MetaCyc_GH97_1518_MONOMER.
- H2O + L-glutamine zwitterion ⇌ NH4(+) + L-glutamate in the intracellular. L-Glutamine amidohydrolase (EC 1.4.1.13, 1.4.7.1, 3.5.1.2, 3.5.1.38, 4.3.3.6, 6.3.5.4, 6.3.5.5), encoded by BMA10247_A1594 or BMA10247_1524 or BMA10247_1669 or MetaCyc_GH97_846_MONOMER or MetaCyc_GH97_2437_MONOMER or MetaCyc_GH97_563_MONOMER or MetaCyc_GH97_565_MONOMER or MetaCyc_GH97_2777_MONOMER or MetaCyc_GH97_2778_MONOMER or MetaCyc_GH97_5059_MONOMER or MetaCyc_GH97_5118_MONOMER or MetaCyc_GH97_5712_MONOMER.
- 2 H2O + (S)-1-pyrroline-5-carboxylate + NAD(+) ⇌ H(+) + NADH(2-) + L-glutamate in the intracellular. (S)-1-pyrroline-5-carboxylate:NAD+ oxidoreductase (EC 1.5.1.-, 1.5.1.12), encoded by BMA10247_3026.
- 2 H2O + (S)-1-pyrroline-5-carboxylate + NADP(+) ⇌ H(+) + NADPH + L-glutamate in the intracellular. (S)-1-pyrroline-5-carboxylate:NADP+ oxidoreductase (EC 1.5.1.12), encoded by BMA10247_3026 or MetaCyc_GH97_3016_MONOMER.
- L-glutamine zwitterion + beta-D-fructofuranose 6-phosphate(2-) ⇌ 2-ammonio-2-deoxy-D-glucopyranose 6-phosphate(1-) + L-glutamate in the intracellular. L-glutamine:D-fructose-6-phosphate isomerase (deaminating) (EC 2.6.1.16), encoded by BMA10247_0517 or BMA10247_2242 or MetaCyc_GH97_516_MONOMER or MetaCyc_GH97_2233_MONOMER.
- 2 H(+) + NADH(2-) + succinate(2-) ⇌ 4-oxobutanoate + H2O + NAD(+) in the intracellular. Succinate-semialdehyde:NAD+ oxidoreductase (EC 1.2.1.16, 1.2.1.24), encoded by BMA10247_A0808.
- 2 H(+) + succinate(2-) + NADPH ⇌ 4-oxobutanoate + H2O + NADP(+) in the intracellular. Succinate-semialdehyde:NADP+ oxidoreductase (EC 1.2.1.16, 1.2.1.79), encoded by BMA10247_A0808 or MetaCyc_GH97_4341_MONOMER.
- 3 H(+) + carbamoyl phosphate(2-) + 2 ADP + phosphate ⇌ CO(2) + NH4(+) + H2O + 2 ATP in the intracellular. Carbon-dioxide:ammonia ligase (ADP-forming,carbamate-phosphorylating) (EC 6.3.4.16), encoded by BMA10247_0913.
- L-argininium(1+) + fumarate(2-) ⇌ (N(omega)-L-arginino)succinate(1-) in the intracellular. 2-(Nomega-L-arginino)succinate arginine-lyase (fumarate-forming) (EC 4.3.2.1), encoded by BMA10247_1396 or BMA10247_1608 or MetaCyc_GH97_1391_MONOMER or MetaCyc_GH97_1600_MONOMER.

Genes: BMA10247_A0536, MetaCyc_GH97_4069_MONOMER, BMA10247_2627, MetaCyc_GH97_2619_MONOMER, BMA10247_1095, MetaCyc_GH97_1092_MONOMER, BMA10247_0564, BMA10247_0566, MetaCyc_GH97_563_MONOMER, MetaCyc_GH97_565_MONOMER, BMA10247_1856, MetaCyc_GH97_1848_MONOMER, BMA10247_2446, BMA10247_A1535, BMA10247_A2198, BMA10247_1175, BMA10247_2786, BMA10247_2787, MetaCyc_GH97_846_MONOMER, MetaCyc_GH97_2437_MONOMER, MetaCyc_GH97_5059_MONOMER, MetaCyc_GH97_5712_MONOMER, MetaCyc_GH97_4888_MONOMER, MetaCyc_GH97_1173_MONOMER, BMA10247_2103, BMA10247_2224, MetaCyc_GH97_2215_MONOMER, BMA10247_1396, BMA10247_1608, MetaCyc_GH97_1391_MONOMER, MetaCyc_GH97_1600_MONOMER, BMA10247_A0808, MetaCyc_GH97_4341_MONOMER, BMA10247_2623, MetaCyc_GH97_2777_MONOMER, MetaCyc_GH97_2778_MONOMER, MetaCyc_GH97_2615_MONOMER, BMA10247_A0810, MetaCyc_GH97_4342_MONOMER, BMA10247_1524, BMA10247_1669, BMA10247_A1594, MetaCyc_GH97_1662_MONOMER, MetaCyc_GH97_1518_MONOMER, MetaCyc_GH97_5118_MONOMER, BMA10247_3026, MetaCyc_GH97_3016_MONOMER, BMA10247_0517, BMA10247_2242, MetaCyc_GH97_516_MONOMER, MetaCyc_GH97_2233_MONOMER, BMA10247_0913, MetaCyc_GH97_1900_MONOMER, MetaCyc_GH97_2010_MONOMER